# Biosynthesis of nucleotide sugars - Chryseobacterium joostei
KEGG pathway cjt01250
Organism: Chryseobacterium joostei (Prokaryotes > Bacteria > Bacteroidota > Chryseobacterium)
Projected from a reference pathway through KEGG orthologs, so not all of it need apply to this organism.
Class: Pathway map

## CMP-KDO biosynthesis, ribulose-5P => CMP-KDO (module M00063, complete in this genome)
(1) D-Ribulose 5-phosphate => D-Arabinose 5-phosphate. D-Arabinose 5-phosphate <=> D-Ribulose 5-phosphate (R01530, EC 5.3.1.13). Catalysed by arabinose-5-phosphate isomerase: EG359_04500.
(2) D-Arabinose 5-phosphate => 3-Deoxy-D-manno-octulosonate 8-phosphate. 3-Deoxy-D-manno-octulosonate 8-phosphate + Orthophosphate <=> Phosphoenolpyruvate + D-Arabinose 5-phosphate + H2O (R03254, EC 2.5.1.55). Catalysed by 2-dehydro-3-deoxyphosphooctonate aldolase (KDO 8-P synthase): EG359_03680.
(3) 3-Deoxy-D-manno-octulosonate 8-phosphate => 3-Deoxy-D-manno-octulosonate. 3-Deoxy-D-manno-octulosonate 8-phosphate + H2O <=> 3-Deoxy-D-manno-octulosonate + Orthophosphate (R03350, EC 3.1.3.45). Catalysed by 3-deoxy-D-manno-octulosonate 8-phosphate phosphatase (KDO 8-P phosphatase): EG359_14630.
(4) 3-Deoxy-D-manno-octulosonate => CMP-3-deoxy-D-manno-octulosonate. CTP + 3-Deoxy-D-manno-octulosonate <=> Diphosphate + CMP-3-deoxy-D-manno-octulosonate (R03351, EC 2.7.7.38). Catalysed by 3-deoxy-manno-octulosonate cytidylyltransferase (CMP-KDO synthetase): kdsB (EG359_03780).

## dTDP-L-Rha biosynthesis, Glc-1P => dTDP-L-Rha (module M00793, complete in this genome)
(1) D-Glucose 1-phosphate => dTDP-glucose. dTTP + D-Glucose 1-phosphate <=> Diphosphate + dTDP-glucose (R02328, EC 2.7.7.24). Catalysed by glucose-1-phosphate thymidylyltransferase: rfbA (EG359_16355), EG359_17685.
(2) dTDP-glucose => dTDP-4-oxo-6-deoxy-D-glucose. dTDP-glucose <=> dTDP-4-oxo-6-deoxy-D-glucose + H2O (R06513, EC 4.2.1.46). Catalysed by dTDP-glucose 4,6-dehydratase: rfbB (EG359_16365).
(3) dTDP-4-oxo-6-deoxy-D-glucose <=> dTDP-4-dehydro-beta-L-rhamnose (R06514, EC 5.1.3.13). Catalysed by dTDP-4-dehydrorhamnose 3,5-epimerase: rfbC (EG359_09370).
(4) dTDP-4-dehydro-beta-L-rhamnose => dTDP-L-rhamnose. dTDP-L-rhamnose + NADP+ <=> dTDP-4-dehydro-beta-L-rhamnose + NADPH + H+ (R02777, EC 1.1.1.133). Catalysed by dTDP-4-dehydrorhamnose reductase: rfbD (EG359_12900).

## UDP-L-FucNAc biosynthesis, UDP-GlcNAc => UDP-L-FucNAc (module M00923, complete in this genome)
(1) UDP-N-acetyl-alpha-D-glucosamine => UDP-2-acetamido-2,6-dideoxy-beta-L-arabino-hexos-4-ulose. UDP-N-acetyl-alpha-D-glucosamine <=> UDP-2-acetamido-2,6-dideoxy-beta-L-arabino-hexos-4-ulose + H2O (R09697, EC 4.2.1.115). Catalysed by UDP-N-acetylglucosamine 4,6-dehydratase: EG359_09465.
(2) UDP-2-acetamido-2,6-dideoxy-beta-L-arabino-hexos-4-ulose <=> UDP-2-acetamido-2,6-dideoxy-beta-L-lyxo-4-hexulose (R12553, EC 1.1.1.367). Catalysed by UDP-2-acetamido-2,6-beta-L-arabino-hexul-4-ose reductase: EG359_09455.
(3) UDP-2-acetamido-2,6-dideoxy-beta-L-lyxo-4-hexulose => UDP-2-acetamido-2,6-dideoxy-beta-L-talose. UDP-2-acetamido-2,6-dideoxy-beta-L-lyxo-4-hexulose + NADPH + H+ <=> UDP-2-acetamido-2,6-dideoxy-beta-L-talose + NADP+ (R12552, EC 1.1.1.367). Catalysed by UDP-2-acetamido-2,6-beta-L-arabino-hexul-4-ose reductase: EG359_09455.
(4) UDP-2-acetamido-2,6-dideoxy-beta-L-talose <=> UDP-N-acetyl-beta-L-fucosamine (R10676, EC 5.1.3.28). Catalysed by UDP-N-acetyl-L-fucosamine synthase: EG359_09450.

## GDP-Man biosynthesis, Fru-6P => GDP-Man (module M01000, complete in this genome)
(1) D-Fructose 6-phosphate <=> D-Mannose 6-phosphate. D-Mannose 6-phosphate <=> D-Fructose 6-phosphate (R00772, EC 5.3.1.8). Catalysed by mannose-6-phosphate isomerase: EG359_15810.
(2) D-Mannose 6-phosphate <=> D-Mannose 1-phosphate (R01818, EC 5.4.2.8). Catalysed by phosphomannomutase: glmM (EG359_14480).
(3) D-Mannose 1-phosphate => GDP-mannose. GTP + D-Mannose 1-phosphate <=> Diphosphate + GDP-mannose (R00885, EC 2.7.7.13). Catalysed by mannose-1-phosphate guanylyltransferase: EG359_14920.

## UDP-GlcA/GalA biosynthesis, UDP-Glc => UDP-GlcA => UDP-GalA (module M00999, complete in this genome)
(1) UDP-glucose => UDP-glucuronate. UDP-glucose + H2O + 2 NAD+ <=> UDP-glucuronate + 2 NADH + 2 H+ (R00286, EC 1.1.1.22). Catalysed by UDPglucose 6-dehydrogenase: EG359_16375.
(2) UDP-glucuronate <=> UDP-D-galacturonate (R01385, EC 5.1.3.6). Catalysed by UDP-glucuronate 4-epimerase: EG359_14100.

## UDP-MurNAc biosynthesis, Fru-6P => UDP-MurNAc (module M00995, partly present)
(1) D-Fructose 6-phosphate => D-Glucosamine 6-phosphate. L-Glutamine + D-Fructose 6-phosphate <=> L-Glutamate + D-Glucosamine 6-phosphate (R00768, EC 2.6.1.16). Catalysed by glutamine---fructose-6-phosphate transaminase (isomerizing): glmS (EG359_19135).
(2) D-Glucosamine 6-phosphate => alpha-D-Glucosamine 1-phosphate. Reaction R02060. No gene is listed for this step.
(3) alpha-D-Glucosamine 1-phosphate => N-Acetyl-alpha-D-glucosamine 1-phosphate. Reaction R05332. No gene is listed for this step.
(4) N-Acetyl-alpha-D-glucosamine 1-phosphate => UDP-N-acetyl-alpha-D-glucosamine. Reaction R00416. No gene is listed for this step.
(5) UDP-N-acetyl-alpha-D-glucosamine => UDP-N-acetyl-3-(1-carboxyvinyl)-D-glucosamine. Phosphoenolpyruvate + UDP-N-acetyl-alpha-D-glucosamine <=> UDP-N-acetyl-3-(1-carboxyvinyl)-D-glucosamine + Orthophosphate (R00660, EC 2.5.1.7). Catalysed by UDP-N-acetylglucosamine 1-carboxyvinyltransferase: murA (EG359_10495).
(6) UDP-N-acetyl-3-(1-carboxyvinyl)-D-glucosamine => UDP-N-acetylmuramate. UDP-N-acetylmuramate + NAD+ <=> UDP-N-acetyl-3-(1-carboxyvinyl)-D-glucosamine + NADH + H+ (R03191, EC 1.3.1.98). Catalysed by UDP-N-acetylmuramate dehydrogenase: EG359_10565. Alternatively: UDP-N-acetylmuramate + NADP+ <=> UDP-N-acetyl-3-(1-carboxyvinyl)-D-glucosamine + NADPH + H+ (R03192, EC 1.3.1.98). Catalysed by UDP-N-acetylmuramate dehydrogenase: EG359_10565.

## UDP-MurNAc biosynthesis, anhMurNAc => UDP-MurNAc (module M00996, partly present)
(1) 1,6-Anhydro-N-acetyl-beta-muramate => N-Acetylmuramic acid 6-phosphate. ATP + 1,6-Anhydro-N-acetyl-beta-muramate + H2O <=> ADP + N-Acetylmuramic acid 6-phosphate (R12755, EC 2.7.1.170). Catalysed by anhydro-N-acetylmuramic acid kinase: EG359_07970.
(2) N-Acetylmuramic acid 6-phosphate => N-Acetylmuramate. Reaction R11785. No gene is listed for this step.
(3) N-Acetylmuramate => N-Acetylmuramic acid alpha-1-phosphate. N-Acetylmuramate + ATP <=> N-Acetylmuramic acid alpha-1-phosphate + ADP (R11024, EC 2.7.1.221). Catalysed by N-acetylmuramate 1-kinase: EG359_16000.
(4) N-Acetylmuramic acid alpha-1-phosphate => UDP-N-acetylmuramate. N-Acetylmuramic acid alpha-1-phosphate + UTP <=> UDP-N-acetylmuramate + Diphosphate (R11025, EC 2.7.7.99). Catalysed by N-acetyl-alpha-D-muramate 1-phosphate uridylyltransferase: EG359_15990.

## UDP-Glc biosynthesis, Glc => UDP-Glc (module M00549, partly present)
(1) alpha-D-Glucose => alpha-D-Glucose 6-phosphate. ATP + alpha-D-Glucose <=> ADP + alpha-D-Glucose 6-phosphate (R01786, EC 2.7.1.2). Catalysed by glucokinase: EG359_21130; glucokinase: EG359_14140.
(2) alpha-D-Glucose 6-phosphate => D-Glucose 1-phosphate. D-Glucose 1-phosphate <=> alpha-D-Glucose 6-phosphate (R00959, EC 5.4.2.2). Catalysed by phosphoglucomutase: EG359_03800.
(3) D-Glucose 1-phosphate => UDP-glucose. Reaction R00289. No gene is listed for this step.

## UDP-GalNAcA biosynthesis, UDP-GlcNAc => UDP-GalNAcA (module M01036, partly present)
(1) UDP-N-acetyl-alpha-D-glucosamine => UDP-N-acetyl-2-amino-2-deoxy-D-glucuronate. UDP-N-acetyl-alpha-D-glucosamine + 2 NAD+ + H2O <=> UDP-N-acetyl-2-amino-2-deoxy-D-glucuronate + 2 NADH + 2 H+ (R00421, EC 1.1.1.136). Catalysed by UDP-N-acetyl-D-glucosamine/UDP-N-acetyl-D-galactosamine dehydrogenase: EG359_09490.
(2) UDP-N-acetyl-2-amino-2-deoxy-D-glucuronate <=> UDP-N-acetyl-D-galactosaminuronic acid. Reaction R08706. No gene is listed for this step.
(3) From the substrate of step 1: UDP-N-acetyl-alpha-D-glucosamine <=> UDP-N-acetyl-D-galactosamine. Reaction R00418. No gene is listed for this step.
(4) UDP-N-acetyl-D-galactosamine => UDP-N-acetyl-D-galactosaminuronic acid. UDP-N-acetyl-D-galactosamine + 2 NAD+ + H2O <=> UDP-N-acetyl-D-galactosaminuronic acid + 2 NADH + 2 H+ (R06894, EC 1.1.1.-). Catalysed by UDP-N-acetyl-D-glucosamine/UDP-N-acetyl-D-galactosamine dehydrogenase: EG359_09490.

## Further reactions
- UDP-2-acetamido-2-deoxy-alpha-D-ribo-hex-3-uluronate => UDP-2-acetamido-3-amino-2,3-dideoxy-alpha-D-glucuronate. UDP-2-acetamido-2-deoxy-alpha-D-ribo-hex-3-uluronate + L-Glutamate <=> UDP-2-acetamido-3-amino-2,3-dideoxy-alpha-D-glucuronate + 2-Oxoglutarate (R10141, EC 2.6.1.98). Catalysed by UDP-2-acetamido-2-deoxy-ribo-hexuluronate aminotransferase: EG359_00235.
- UDP-glucose <=> UDP-alpha-D-galactose (R00291, EC 5.1.3.2). Catalysed by UDP-glucose 4-epimerase: galE (EG359_00245), EG359_16330.
- D-Glucose 1-phosphate => ADP-glucose. ATP + D-Glucose 1-phosphate <=> Diphosphate + ADP-glucose (R00948, EC 2.7.7.27). Catalysed by glucose-1-phosphate adenylyltransferase: EG359_04225.
- alpha-D-Glucose 6-phosphate <=> D-Fructose 6-phosphate (R13199, EC 5.3.1.9). Catalysed by glucose-6-phosphate isomerase: EG359_13575.
- N-Acetyl-D-glucosamine => N-Acetyl-alpha-D-glucosamine 1-phosphate. N-Acetyl-D-glucosamine + ATP <=> N-Acetyl-alpha-D-glucosamine 1-phosphate + ADP (R08968, EC 2.7.1.162, 2.7.1.-). Catalysed by N-acetylmuramate 1-kinase: EG359_16000.
- D-Fructose => D-Fructose 6-phosphate. ATP + D-Fructose <=> ADP + D-Fructose 6-phosphate (R00760, EC 2.7.1.4). Catalysed by fructokinase: EG359_04975.

## Modules complete in this genome
- CMP-KDO biosynthesis, ribulose-5P => CMP-KDO (M00063)
- dTDP-L-Rha biosynthesis, Glc-1P => dTDP-L-Rha (M00793)
- UDP-L-FucNAc biosynthesis, UDP-GlcNAc => UDP-L-FucNAc (M00923)
- UDP-GlcA/GalA biosynthesis, UDP-Glc => UDP-GlcA => UDP-GalA (M00999)
- GDP-Man biosynthesis, Fru-6P => GDP-Man (M01000)
